Valine, leucine, and isoleucine metabolism in Propionibacterium acnes KPA171202
Subsystem of AGORA 1.03 Propionibacterium acnes KPA171202, a genome-scale metabolic model of Propionibacterium acnes KPA171202. It holds 32 reactions and 23 genes.

1. 3-hydroxyisobutyryl-CoA hydrolase (3HBCOAHL), EC 3.1.2.4
   (S)-3-Hydroxyisobutyryl-CoA + H2O => 3-hydroxy-2-methylpropanoate + CoA + H+  (cytosol)
   Genes: ((g.580.peg.1616)) or ((g.580.peg.1616))

2. 3-methylbutanoyl-CoA:enzyme N6-(dihydrolipoyl)lysine (3MEBCOADH)
   dihydrolipoamide + Isovaleryl-CoA <=> S-(2-Methylbutanoyl)-dihydrolipoamide + CoA  (cytosol)
   Genes: g.580.peg.1906 or g.580.peg.2097

3. (S)-2-methylbutanoyl-CoA:enzyme N6-(dihydrolipoyl)lysine S-(2-methylbutanoyl)transferase (2MEBCOADH)
   2-methylbutanoyl-CoA(4-) + dihydrolipoamide <=> S-(2-Methylbutanoyl)-dihydrolipoamide + CoA  (cytosol)
   Genes: g.580.peg.2097 or g.580.peg.1906

4. dihydroxy-acid dehydratase (2,3-dihydroxy-3-methylbutanoate) (DHAD1), EC 4.2.1.9
   (R)-2,3-Dihydroxy-3-methylbutanoate => 3-methyl-2-oxobutanoate + H2O  (cytosol)

5. 3-methyl-2-oxobutanoate synthase (3MOBS)
   3-Carboxy-3-hydroxy-4-methylpentanoate + CoA + H+ <=> 3-methyl-2-oxobutanoate + Acetyl-CoA + H2O  (cytosol)
   Genes: 267747.1.peg.929

6. 2-oxoisovalerate dehydrogenase (acylating; 3-methyl-2-oxobutanoate) (OIVD2), EC 1.2.1.25
   3-methyl-2-oxobutanoate + CoA + NAD+ => CO2 + isobutyryl-CoA(4-) + NADH  (cytosol)

7. acyl-CoA dehydrogenase (Isobutiryl-CoA) (ACOADH2), EC 1.3.99.2
   2 isobutyryl-CoA(4-) + O2 => 2 2-Methylprop-2-enoyl-CoA + 2 H2O  (cytosol)
   Genes: g.580.peg.1846

8. 2-methylpropanoyl-coa[c]:enzyme N6-(dihydrolipoyl)lysine (DHLCOALT)
   dihydrolipoamide + isobutyryl-CoA(4-) <=> S-(2-Methylpropanoyl)-dihydrolipoamide + CoA  (cytosol)
   Genes: g.580.peg.2097 or g.580.peg.1906

9. Valine Transaminase (VALTA), EC 2.6.1.42, 2.6.1.6
   2-Oxoglutarate + L-valine <=> 3-methyl-2-oxobutanoate + L-glutamate(1-)  (cytosol)
   Genes: 267747.1.peg.1356

10. Isoleucine Transaminase (ILETA), EC 2.6.1.42
   2-Oxoglutarate + L-isoleucine <=> 3-methyl-2-oxopentanoate + L-glutamate(1-)  (cytosol)
   Genes: 267747.1.peg.1356

11. 2-oxoisovalerate dehydrogenase (acylating; 3-methyl-2-oxopentanoate) (OIVD3), EC 1.2.1, 1.2.1.25
   3-methyl-2-oxopentanoate + CoA + NAD+ => 2-methylbutanoyl-CoA(4-) + CO2 + NADH  (cytosol)

12. (S)-2-methylbutanoyl-CoA:oxygen 2,3-oxidoreductase (ACOAD20), EC 1.3.99.2
   2 2-methylbutanoyl-CoA(4-) + O2 => 2 2-methylcrotonoyl-CoA(4-) + 2 H2O  (cytosol)
   Genes: g.580.peg.1846

13. Leucine Transaminase (LEUTA), EC 2.6.1.42, 2.6.1.6, 2.6.1.67
   2-Oxoglutarate + L-leucine <=> 4-methyl-2-oxopentanoate + L-glutamate(1-)  (cytosol)
   Genes: 267747.3.peg.1412

14. 3-isopropylmalate dehydrogenase (EC 1.1.1.85) (IPMDr)
   3-Carboxy-2-hydroxy-4-methylpentanoate + NAD+ <=> 3-Carboxy-4-methyl-2-oxopentanoate + H+ + NADH  (cytosol)

15. 2-Oxo-4-methyl-3-carboxypentanoate decarboxylation (OMCDC), EC 1.1.1.85
   3-Carboxy-4-methyl-2-oxopentanoate + H+ => 4-methyl-2-oxopentanoate + CO2  (cytosol)
   Genes: g.580.peg.22

16. 3-isopropylmalate dehydratase (IPPMIa), EC 4.2.1.33
   3-Carboxy-2-hydroxy-4-methylpentanoate <=> 2-Isopropylmaleate + H2O  (cytosol)
   Genes: 267747.1.peg.1349 or 267747.1.peg.1350 or 267747.1.peg.1351

17. 2-isopropylmalate hydratase (IPPMIb), EC 4.2.1.33
   2-Isopropylmaleate + H2O <=> 3-Carboxy-3-hydroxy-4-methylpentanoate  (cytosol)
   Genes: ((g.580.peg.392)) or ((g.580.peg.250 or g.580.peg.857)) or ((g.580.peg.857 or g.580.peg.250) and (g.580.peg.392))

18. ketol-acid reductoisomerase (2,3-dihydroxy-3-methylbutanoate) (KARA1), EC 1.1.1.383, 1.1.1.86
   (R)-2,3-Dihydroxy-3-methylbutanoate + NADP+ <=> (S)-2-Acetolactate + H+ + NADPH  (cytosol)
   Genes: 267747.1.peg.1358

19. 2-Acetolactate pyruvate-lyase (carboxylating) (ACLS_b), EC 2.2.1.6
   (S)-2-Acetolactate + Thiamine diphosphate <=> Hydroxy ethyl Thiamin diphosphate + pyruvate  (cytosol)
   Genes: 267747.1.peg.1359 or 267747.1.peg.1360

20. (S)-2-Aceto-2-hydroxybutanoate pyruvate-lyase (carboxylating) (ACHBPL)
   2-Oxobutanoate + Hydroxy ethyl Thiamin diphosphate <=> (S)-2-Aceto-2-hydroxybutanoate + Thiamine diphosphate  (cytosol)
   Genes: 267747.1.peg.1359 or 267747.1.peg.1360

21. (S)-2-Aceto-2-hydroxybutanoate isomerase (2AHBUTI)
   (S)-2-Aceto-2-hydroxybutanoate <=> (R)-3-Hydroxy-3-methyl-2-oxopentanoate  (cytosol)
   Genes: ((g.580.peg.833)) or ((g.580.peg.833))

22. (R)-2,3-Dihydroxy-3-methylpentanoate:NADP+ oxidoreductase (23DHMPO)
   (R)-2,3-Dihydroxy-3-methylpentanoate + NADP+ <=> (R)-3-Hydroxy-3-methyl-2-oxopentanoate + H+ + NADPH  (cytosol)
   Genes: ((g.580.peg.833)) or ((g.580.peg.833))

23. ketol-acid reductoisomerase (2-Acetolactate) (KARA2), EC 1.1.1.86
   (S)-2-Aceto-2-hydroxybutanoate + H+ + NADPH <=> (R)-2,3-Dihydroxy-3-methylpentanoate + NADP+  (cytosol)
   Genes: 267747.1.peg.1358

24. Dihydroxy-acid dehydratase (2,3-dihydroxy-3-methylpentanoate) (DHAD2), EC 4.2.1.9
   (R)-2,3-Dihydroxy-3-methylpentanoate => 3-methyl-2-oxopentanoate + H2O  (cytosol)

25. pyruvatethiamin diphosphate acetaldehydetransferase (ACLS_a)
   H+ + pyruvate + Thiamine diphosphate => CO2 + Hydroxy ethyl Thiamin diphosphate  (cytosol)
   Genes: 267747.1.peg.1359 or 267747.1.peg.1360

26. Lipoamide synthase (LPAMS)
   S-Acetyldihydrolipoamide + Thiamine diphosphate => Hydroxy ethyl Thiamin diphosphate + lipoamide  (cytosol)
   Genes: ((g.580.peg.17)) or ((g.580.peg.1491) and (g.580.peg.1638))

27. (S)-2-Acetolactate isomerase (ALACI)
   (S)-2-Acetolactate <=> 2-Oxo-3-hydroxyisovalerate  (cytosol)
   Genes: g.580.peg.833

28. ketol-acid reductoisomerase (2,3-dihydroxy-3-methylbutanoate) (KARA3)
   (R)-2,3-Dihydroxy-3-methylbutanoate + NADP+ <=> 2-Oxo-3-hydroxyisovalerate + H+ + NADPH  (cytosol)
   Genes: 267747.1.peg.1358

29. Methylmalonyl Coenzyme A Decarboxylase (MMCD), EC 4.1.1.41, 4.1.1.9
   H+ + (S)-methylmalonyl-CoA(5-) => CO2 + Propanoyl-CoA  (cytosol)

30. methylmalonate-semialdehyde dehydrogenase (MMSAD1), EC 1.2.1.27
   2-methyl-3-oxopropanoate + CoA + NAD+ => CO2 + NADH + Propanoyl-CoA  (cytosol)
   Genes: g.580.peg.1752

31. methylmalonate-semialdehyde dehydrogenase (propanol) (MMSAD2), EC 1.2.1.87
   CoA + NAD+ + Propanal => H+ + NADH + Propanoyl-CoA  (cytosol)
   Genes: g.580.peg.870

32. methylmalonate-semialdehyde dehydrogenase (malonic semialdehyde) (MMSAD3), EC 1.2.1, 1.2.1.18, 1.2.1.27
   CoA + 3-oxopropanoate + NAD+ => Acetyl-CoA + CO2 + NADH  (cytosol)
   Genes: g.580.peg.1752